One subsystem of AGORA 1.03 Citrobacter freundii ATCC 8090 = MTCC 1658, a genome-scale metabolic model of Citrobacter freundii ATCC 8090 = MTCC 1658: 22 reactions and 27 genes.

1. L-fucose isomerase, EC 5.3.1.3
   L-fucose <-> L-fuculose  (cytosol)
   Genes: g.23271.CDS.3227

2. L-fuculokinase, EC 2.7.1.51
   ATP + L-fuculose -> ADP + L-Fuculose 1-phosphate + proton  (cytosol)
   Genes: g.23271.CDS.3391

3. L-fuculose 1-phosphate aldolase, EC 4.1.2.17
   L-Fuculose 1-phosphate <-> Dihydroxyacetone phosphate + (S)-lactaldehyde  (cytosol)
   Genes: ((g.23271.CDS.3473)) or ((g.23271.CDS.3029))

4. D-Fructose 1-Phosphate D-Glyceraldehyde-3-Phosphate-Lyase, EC 4.1.2.13
   D-Fructose 1-phosphate <-> Dihydroxyacetone phosphate + D-Glyceraldehyde  (cytosol)
   Genes: g.23271.CDS.1806

5. Rhamnulose-1-phosphate aldolase, EC 4.1.2.19
   L-Rhamnulose 1-phosphate <-> Dihydroxyacetone phosphate + (S)-lactaldehyde  (cytosol)
   Genes: g.23271.CDS.3770

6. Triokinase, EC 2.7.1.28
   ATP + D-Glyceraldehyde -> ADP + Glyceraldehyde 3-phosphate + proton  (cytosol)
   Genes: g.23271.CDS.512 or g.23271.CDS.3704

7. Fucokinase, EC 2.7.1.52
   ATP + L-fucose -> ADP + L-Fucose 1-phosphate + proton  (cytosol)
   Genes: g.23271.CDS.3272

8. Hexokinase (D-Mannose:ATP), EC 2.7.1.1, 2.7.1.7
   ATP + D-Mannose -> ADP + proton + D-Mannose 6-phosphate  (cytosol)

9. Mannose-6-Phosphate Isomerase, EC 5.3.1.8
   D-Mannose 6-phosphate <-> D-Fructose 6-phosphate  (cytosol)
   Genes: ((g.23271.CDS.989)) or ((g.23271.CDS.1138))

10. mannitol-1-phosphate 5-dehydrogenase, EC 1.1.1.17
   D-Mannitol 1-phosphate + Nicotinamide adenine dinucleotide <-> D-Fructose 6-phosphate + proton + Nicotinamide adenine dinucleotide - reduced  (cytosol)
   Genes: ((g.23271.CDS.1621)) or ((g.23271.CDS.1621))

11. sorbitol-6-phosphate dehydrogenase, EC 1.1.1.140
   Nicotinamide adenine dinucleotide + D-Sorbitol 6-phosphate <-> D-Fructose 6-phosphate + proton + Nicotinamide adenine dinucleotide - reduced  (cytosol)
   Genes: ((g.23271.CDS.4417 or g.23271.CDS.3316)) or ((g.23271.CDS.3316 or g.23271.CDS.4417))

12. Phosphomannomutase, EC 5.4.2.8
   D-Mannose 1-phosphate <-> D-Mannose 6-phosphate  (cytosol)
   Genes: g.23271.CDS.4201

13. Mannose-1-Phosphate Guanylyltransferase (GDP), EC 2.7.7.22
   GDP + proton + D-Mannose 1-phosphate -> GDP-alpha-D-mannose(2-) + hydrogenphosphate  (cytosol)
   Genes: ((g.23271.CDS.4372)) or ((g.23271.CDS.4372))

14. GDP-D-Mannose Dehydratase, EC 4.2.1.47
   GDP-alpha-D-mannose(2-) -> GDP-4-dehydro-6-deoxy-alpha-D-mannose(2-) + Water  (cytosol)
   Genes: g.23271.CDS.4247

15. GDP-L-Fucose Synthase, EC 1.1.1.271
   GDP-4-dehydro-6-deoxy-alpha-D-mannose(2-) + proton + Nicotinamide adenine dinucleotide phosphate - reduced -> GDP-L-fucose(2-) + Nicotinamide adenine dinucleotide phosphate  (cytosol)
   Genes: g.23271.CDS.4340

16. L-rhamnose isomerase, EC 5.3.1.14
   L-Rhamnose <-> L-Rhamnulose  (cytosol)
   Genes: ((g.23271.CDS.3529)) or ((g.23271.CDS.3529))

17. rhamnulokinase, EC 2.7.1.5
   ATP + L-Rhamnulose -> ADP + proton + L-Rhamnulose 1-phosphate  (cytosol)
   Genes: g.23271.CDS.3692

18. D-Sorbitol Dehydrogenase (D-Fructose Producing), EC 1.1.1.14, 1.1.1.15
   Nicotinamide adenine dinucleotide + D-glucitol -> D-Fructose + proton + Nicotinamide adenine dinucleotide - reduced  (cytosol)
   Genes: g.23271.CDS.1428

19. Hexokinase (D-Fructose:ATP), EC 2.7.1.1, 2.7.1.4
   ATP + D-Fructose -> ADP + D-Fructose 6-phosphate + proton  (cytosol)
   Genes: g.23271.CDS.4677

20. Ketohexokinase, EC 2.7.1.3
   ATP + D-Fructose -> ADP + D-Fructose 1-phosphate + proton  (cytosol)
   Genes: g.23271.CDS.4482

21. xylose isomerase, EC 5.3.1.5
   D-glucose <-> D-Fructose  (cytosol)
   Genes: ((g.23271.CDS.1036)) or ((g.23271.CDS.1995 or g.23271.CDS.4539))

22. L-sorbose 1-phosphate reductase
   Nicotinamide adenine dinucleotide phosphate - reduced + L-Sorbose 1-phosphate <-> Nicotinamide adenine dinucleotide phosphate + D-Sorbitol 6-phosphate  (cytosol)
   Genes: g.23271.CDS.4693

Genes: g.23271.CDS.1806, g.23271.CDS.3227, g.23271.CDS.3391, g.23271.CDS.3473, g.23271.CDS.3029, g.23271.CDS.3272, g.23271.CDS.4340, g.23271.CDS.4247, g.23271.CDS.4677, g.23271.CDS.4482, g.23271.CDS.1621, g.23271.CDS.4372, g.23271.CDS.989, g.23271.CDS.1138, g.23271.CDS.4201, g.23271.CDS.3529, g.23271.CDS.3692, g.23271.CDS.3770, g.23271.CDS.1428, g.23271.CDS.4417, g.23271.CDS.3316, g.23271.CDS.4693, g.23271.CDS.512, g.23271.CDS.3704, g.23271.CDS.1036, g.23271.CDS.1995, g.23271.CDS.4539

Subsystem: Fructose and mannose metabolism